Galactose metabolism in Alloscardovia omnicolens 1036 GVAG 103 587 17548 30 31
Subsystem of AGORA2 Alloscardovia omnicolens 1036 GVAG 103 587 17548 30 31, a genome-scale metabolic model of Alloscardovia omnicolens 1036 GVAG 103 587 17548 30 31, version 2.01. It holds 6 reactions and 10 genes.

reaction | equation | compartment | EC | gene rule | PMID
LACZ: b-galactosidase | H2O + Lactose → D-Galactose + D-glucose | cytosol | 3.2.1.23 | AC986_RS00155 or AC986_RS07095 or AC986_RS00475 or AC986_RS02280 or AC986_RS05580 | -
GALK: Galactokinase | ATP + D-Galactose → ADP + D-galactopyranose 1-phosphate + H+ | cytosol | 2.7.1.6 | AC986_RS02465 | -
GALT: Galactose-1-Phosphate Uridylyltransferase | D-galactopyranose 1-phosphate + H+ + UTP ⇌ Diphosphate + UDP-D-galactose(2-) | cytosol | 2.7.7.10, 2.7.7.64 | AC986_RS02460 | -
UDPG4E: UDPglucose 4-Epimerase | UDPglucose ⇌ UDP-D-galactose(2-) | cytosol | 5.1.3.2 | AC986_RS06040 or AC986_RS01960 | -
UGLT: UDPglucose-Hexose-1-Phosphate Uridylyltransferase | D-galactopyranose 1-phosphate + UDPglucose ⇌ D-Glucose 1-phosphate + UDP-D-galactose(2-) | cytosol | 2.7.7.12 | - | -
GALU: UTP-Glucose-1-Phosphate Uridylyltransferase | D-Glucose 1-phosphate + H+ + UTP ⇌ Diphosphate + UDPglucose | cytosol | 2.7.7.9 | AC986_RS02005 | -

Genes: AC986_RS02465, AC986_RS02460, AC986_RS02005, AC986_RS00155, AC986_RS07095, AC986_RS00475, AC986_RS02280, AC986_RS05580, AC986_RS06040, AC986_RS01960